One subsystem of AGORA2 Streptococcus pneumoniae SV36, a genome-scale metabolic model of Streptococcus pneumoniae SV36, version 2.01: 15 reactions and 18 genes.

reaction | equation | compartment | EC | gene rule | PMID
acetaldehyde dehydrogenase (acetylating) | Acetaldehyde + Coenzyme A + Nicotinamide adenine dinucleotide <-> Acetyl-CoA + proton + Nicotinamide adenine dinucleotide - reduced | cytosol | 1.2.1.10 | CGSSPSV36_RS12585 | -
Acetyl-CoA:carbon-dioxide ligase (ADP-forming) | Acetyl-CoA + Carboxybiotin-carboxyl-carrier protein -> Holocarboxylase (biotin covalent bound to Lys residue of apoC) + Malonyl-CoA | cytosol | 6.4.1.2 | CGSSPSV36_RS05555 and CGSSPSV36_RS05560 | -
phosphotransacetylase | Acetyl-CoA + hydrogenphosphate <-> Acetyl phosphate + Coenzyme A | cytosol | 2.3.1.8 | CGSSPSV36_RS08235 | -
acetate kinase | Acetate + ATP <-> Acetyl phosphate + ADP | cytosol | 2.7.2.1 | CGSSPSV36_RS12670 | -
alcohol dehydrogenase (glycerol) | D-Glyceraldehyde + proton + Nicotinamide adenine dinucleotide - reduced <-> Glycerol + Nicotinamide adenine dinucleotide | cytosol | 1.1.1.1 | CGSSPSV36_RS05055 or CGSSPSV36_RS11800 or CGSSPSV36_RS12585 | -
Lactaldehyde Dehydrogenase | Water + (S)-lactaldehyde + Nicotinamide adenine dinucleotide -> 2 proton + L-lactate + Nicotinamide adenine dinucleotide - reduced | cytosol | 1.2.1.22 | CGSSPSV36_RS13230 | -
L-Lactate dehydrogenase, irreversible | 2 Ferricytochrome c + L-lactate -> 2 Ferrocytochrome C + 2 proton + Pyruvate | cytosol | - | CGSSPSV36_RS08665 | -
pyruvate formate lyase | Coenzyme A + Pyruvate -> Acetyl-CoA + Formate | cytosol | 2.3.1.54 | (CGSSPSV36_RS05685 or CGSSPSV36_RS04895) or (CGSSPSV36_RS04865 or CGSSPSV36_RS12370) | -
pyruvate oxidase | proton + O2 + hydrogenphosphate + Pyruvate -> Acetyl phosphate + Carbon dioxide + Hydrogen peroxide | cytosol | 1.2.3.3 | CGSSPSV36_RS06465 | -
L-Lactate dehydrogenase (ubiquinone) | L-lactate + Ubiquinone-8 -> Pyruvate + Ubiquinol-8 | cytosol | 1.1.2.3 | CGSSPSV36_RS08665 | -
L-Lactate dehydrogenase (menaquinone) | L-lactate + Menaquinone 8 -> Menaquinol 8 + Pyruvate | cytosol | 1.1.2.3 | CGSSPSV36_RS08665 | -
phosphoenolpyruvate carboxylase, reversible | proton + Oxaloacetate + hydrogenphosphate <-> Carbon dioxide + Water + Phosphoenolpyruvate | cytosol | 4.1.1.31 | CGSSPSV36_RS08080 | -
Dihydroxyacetone phosphotransferase | glycerone + Phosphoenolpyruvate -> Dihydroxyacetone phosphate + Pyruvate | cytosol | 2.7.1.121 | CGSSPSV36_RS08485 or CGSSPSV36_RS08485 | -
Hydroxyacylglutathione Hydrolase | Water + (R)-S-lactoylglutathionate(1-) -> Reduced glutathione + proton + D-lactate | cytosol | 3.1.2.6 | CGSSPSV36_RS10810 | -
Lactoylglutathione Lyase | Reduced glutathione + methylglyoxal -> (R)-S-lactoylglutathionate(1-) | cytosol | 4.4.1.5 | CGSSPSV36_RS07580 | -

Genes: CGSSPSV36_RS12585, CGSSPSV36_RS05555, CGSSPSV36_RS05560, CGSSPSV36_RS12670, CGSSPSV36_RS05055, CGSSPSV36_RS11800, CGSSPSV36_RS08485, CGSSPSV36_RS10810, CGSSPSV36_RS13230, CGSSPSV36_RS07580, CGSSPSV36_RS08665, CGSSPSV36_RS05685, CGSSPSV36_RS04895, CGSSPSV36_RS04865, CGSSPSV36_RS12370, CGSSPSV36_RS08080, CGSSPSV36_RS08235, CGSSPSV36_RS06465

Subsystem: Pyruvate metabolism